Glutathione metabolism in Plasmodium knowlesi strain H
Subsystem of Plasmodium knowlesi strain H_GCF_000006355.2.seed (wupeng1998/PEAR), a genome-scale metabolic model of Plasmodium knowlesi strain H. It holds 4 reactions and 10 genes.
The model file names no subsystems; reactions are grouped by the subsystem or pathway that their identifiers have in BiGG, VMH, KEGG or MetaCyc, so a group may be only a fragment of its pathway.

1. L-cysteinylglycine dipeptidase (rxn00650_c0), EC 3.4.11.1, 3.4.11.2, 3.4.11.23
   H2O + Cys-Gly ⇌ Glycine + L-Cysteine  (cytosol)
   Genes: XP_002260412.1 or XP_002262014.1 or XP_002258794.1 or XP_002260666.1 or XP_002257638.1 or XP_002259536.2

2. glutathione gamma-glutamylaminopeptidase (rxn00350_c0), EC 2.3.2.2, 3.4.19.13
   L-Glutamate + Cys-Gly → H2O + GSH  (cytosol)

3. Glutathione:hydrogen-peroxide oxidoreductase (rxn00205_c0), EC 1.11.1.9
   H2O2 + 2 GSH → 2 H2O + Oxidized glutathione  (cytosol)
   Genes: XP_002260626.1 or XP_002260396.1

4. glutathione:NADP+ oxidoreductase (rxn00086_c0), EC 1.6.4.2, 1.8.1.7
   NADP + 2 GSH ⇌ NADPH + H+ + Oxidized glutathione  (cytosol)
   Genes: XP_002258509.1 or XP_002260812.1